One subsystem of KBase model GCF_000225345.1, a genome-scale metabolic model of Roseburia hominis A2-183: 15 reactions and 11 genes.
The model file names no subsystems; reactions are grouped by the subsystem or pathway that their identifiers have in BiGG, VMH, KEGG or MetaCyc, so a group may be only a fragment of its pathway.

1. Nicotinamide ribonucleotide phosphohydrolase, EC 3.1.3.5
   H2O + Nicotinamide ribonucleotide → Phosphate + N-Ribosylnicotinamide  (cytosol)
   Genes: RHOM_RS15480

2. N-Ribosylnicotinamide:orthophosphate ribosyltransferase, EC 2.4.2.1
   Phosphate + N-Ribosylnicotinamide ⇌ H+ + Nicotinamide + Ribose 1-phosphate  (cytosol)
   Genes: RHOM_RS06515

3. Nicotinamide amidohydrolase, EC 3.5.1.19, 3.5.1.4
   H2O + Nicotinamide → NH3 + Niacin  (cytosol)
   Genes: RHOM_RS03210

4. Nicotinate D-ribonucleoside:orthophosphate ribosyltransferase, EC 2.4.2.1
   Phosphate + Nicotinate D-ribonucleoside ⇌ H+ + Niacin + Ribose 1-phosphate  (cytosol)
   Genes: RHOM_RS06515

5. Nicotinate D-ribonucleotide:diphosphate phosphoribosyltransferase, EC 2.4.2.11
   PPi + Nicotinate ribonucleotide ⇌ PRPP + Niacin  (cytosol)
   Genes: RHOM_RS11555

6. Nicotinate-nucleotide:pyrophosphate phosphoribosyltransferase (carboxylating), EC 2.4.2.19
   H+ + PRPP + Quinolinate → CO2 + PPi + Nicotinate ribonucleotide  (cytosol)
   Genes: nadC [RHOM_RS07145]

7. Nicotinate D-ribonucleotide phosphohydrolase, EC 3.1.3.5
   H2O + Nicotinate ribonucleotide → Phosphate + Nicotinate D-ribonucleoside  (cytosol)
   Genes: RHOM_RS15480

8. ATP:nicotinamide-nucleotide adenylyltransferase, EC 2.7.7.1, 2.7.7.18
   ATP + Nicotinate ribonucleotide ⇌ PPi + Deamido-NAD  (cytosol)
   Genes: nadD [RHOM_RS07375]

9. Deamido-NAD+:L-glutamine amido-ligase (AMP-forming), EC 6.3.5.1
   H2O + ATP + L-Glutamine + Deamido-NAD → NAD + PPi + AMP + L-Glutamate + 2 H+  (cytosol)
   Genes: RHOM_RS04405

10. deamido-NAD+:ammonia ligase (AMP-forming), EC 6.3.1.5, 6.3.5.1
   ATP + NH3 + Deamido-NAD → NAD + PPi + AMP + 2 H+  (cytosol)
   Genes: RHOM_RS04405

11. L-aspartate:NAD+ oxidoreductase (deaminating), EC 1.4.1.21
   NAD + L-Aspartate → NADH + 2 H+ + Iminoaspartate  (cytosol)
   Genes: RHOM_RS09405

12. glycerone phosphate:iminosuccinate alkyltransferase (cyclizing), EC 2.5.1.72
   Glycerone-phosphate + Iminoaspartate → 2 H2O + Phosphate + Quinolinate  (cytosol)
   Genes: nadA [RHOM_RS14450]

13. L-aspartate:NADP+ oxidoreductase (deaminating), EC 1.4.1.21
   NADP + L-Aspartate → NADPH + 2 H+ + Iminoaspartate  (cytosol)
   Genes: RHOM_RS09405

14. ATP:NAD+ 2'-phosphotransferase, EC 2.7.1.23
   ATP + NAD ⇌ NADP + ADP + H+  (cytosol)
   Genes: RHOM_RS08620

15. L-aspartate:oxygen oxidoreductase, EC 1.4.3.16
   O2 + L-Aspartate → H2O2 + H+ + Iminoaspartate  (cytosol)
   Genes: RHOM_RS07140

Subsystem: Nicotinate and nicotinamide metabolism